A KEGG organism pathway
Organism: Francisella tularensis subsp. tularensis TI0902 (Prokaryotes > Bacteria > other Gammaproteobacteria > Francisella)
Derived from the reference map by orthology, which does not show that the pathway is active here.

[Reactions]
  L-Alanine <=> D-Alanine (R00401, EC 5.1.1.1). Catalysed by alanine racemase: alr (FTV_0534).
  D-Alanine => D-Alanyl-D-alanine. ATP + 2 D-Alanine <=> ADP + Orthophosphate + D-Alanyl-D-alanine (R01150, EC 6.3.2.4). Catalysed by D-alanine-D-alanine ligase: ddlB (FTV_0174).
  D-Glutamine => D-Glutamate. D-Glutamine + H2O <=> D-Glutamate + Ammonia (R01579, EC 3.5.1.2). Catalysed by glutaminase: FTV_0184.
  D-Glutamate => UDP-N-acetylmuramoyl-L-alanyl-D-glutamate. ATP + UDP-N-acetylmuramoyl-L-alanine + D-Glutamate <=> ADP + Orthophosphate + UDP-N-acetylmuramoyl-L-alanyl-D-glutamate (R02783, EC 6.3.2.9). Catalysed by UDP-N-acetylmuramoylalanine--D-glutamate ligase: murD (FTV_0418).
  L-Glutamate <=> D-Glutamate (R00260, EC 5.1.1.3). Catalysed by glutamate racemase: murI (FTV_1146).

Name of this pathway: D-Amino acid metabolism - Francisella tularensis subsp. tularensis TI0902
KEGG pathway ftt00470
Class: Metabolism > Metabolism of other amino acids
